One subsystem of Lactobacillus casei LC2W (Tjmoutinho/Lactobacillus), a genome-scale metabolic model of Lacticaseibacillus casei LC2W: 11 reactions and 14 genes.
The model file names no subsystems; reactions are grouped by the subsystem or pathway that their identifiers have in BiGG, VMH, KEGG or MetaCyc, so a group may be only a fragment of its pathway.

1. N-Acetyl-D-glucosamine 1-phosphate 1,6-phosphomutase, EC 5.4.2.3
   N-Acetyl-D-glucosamine 6-phosphate <=> N-Acetyl-D-glucosamine1-phosphate  (cytosol)
   Genes: 999378_._3_._peg_._2453 or 999378_._3_._peg_._270

2. UTP:N-acetyl-alpha-D-glucosamine-1-phosphate uridylyltransferase, EC 2.7.7.23
   UTP + N-Acetyl-D-glucosamine1-phosphate <=> PPi + UDP-N-acetylglucosamine  (cytosol)
   Genes: (999378_._3_._peg_._2667 and 999378_._3_._peg_._2667) or 999378_._3_._peg_._2122

3. UDP-N-acetyl-D-glucosamine 4-epimerase, EC 5.1.3.2, 5.1.3.7
   UDP-N-acetylglucosamine <=> UDP-N-acetyl-D-galactosamine  (cytosol)
   Genes: 999378_._3_._peg_._2100 or 999378_._3_._peg_._725

4. Phosphoenolpyruvate:UDP-N-acetyl-D-glucosamine 1-carboxyvinyl-transferase, EC 2.5.1.7
   UDP-N-acetylglucosamine + Phosphoenolpyruvate <=> Phosphate + UDP-N-acetylglucosamine enolpyruvate  (cytosol)
   Genes: 999378_._3_._peg_._2652

5. UDP-N-acetylmuramate:NADP+ oxidoreductase, EC 1.1.1.158, 1.3.1.98
   NADP + UDP-MurNAc <=> NADPH + H+ + UDP-N-acetylglucosamine enolpyruvate  (cytosol)
   Genes: 999378_._3_._peg_._1130

6. UDP-N-acetyl-D-glucosamine 2-epimerase, EC 5.1.3.14
   UDP-N-acetylglucosamine => UDP-N-acetyl-D-mannosamine  (cytosol)

7. N-Acetyl-D-glucosamine-6-phosphate amidohydrolase, EC 3.5.1.25
   H2O + N-Acetyl-D-glucosamine 6-phosphate <=> Acetate + D-Glucosamine phosphate  (cytosol)
   Genes: 999378_._3_._peg_._1949 or 999378_._3_._peg_._288

8. D-glucosamine-6-phosphate aminohydrolase (ketol isomerizing), EC 3.5.99.6
   H2O + D-Glucosamine phosphate => NH3 + D-fructose-6-phosphate  (cytosol)
   Genes: 999378_._3_._peg_._3034

9. D-Glucosamine 1-phosphate 1,6-phosphomutase, EC 5.4.2.10
   D-Glucosamine1-phosphate <=> D-Glucosamine phosphate  (cytosol)
   Genes: 999378_._3_._peg_._1027 or 999378_._3_._peg_._1145

10. Acetyl-CoA:D-glucosamine-1-phosphate N-acetyltransferase, EC 2.3.1.157
   Acetyl-CoA + D-Glucosamine1-phosphate => CoA + H+ + N-Acetyl-D-glucosamine1-phosphate  (cytosol)
   Genes: 999378_._3_._peg_._2667 and 999378_._3_._peg_._2667

11. ATP:D-galacturonate 1-phosphotransferase, EC 2.7.1.44
   ATP + D-Galacturonate <=> ADP + H+ + D-Galacturonate 1-phosphate  (cytosol)
   Genes: 999378_._3_._peg_._1812

Genes: 999378_._3_._peg_._2100, 999378_._3_._peg_._725, 999378_._3_._peg_._2453, 999378_._3_._peg_._270, 999378_._3_._peg_._1949, 999378_._3_._peg_._288, 999378_._3_._peg_._3034, 999378_._3_._peg_._1130, 999378_._3_._peg_._2652, 999378_._3_._peg_._2667, 999378_._3_._peg_._1812, 999378_._3_._peg_._1027, 999378_._3_._peg_._1145, 999378_._3_._peg_._2122

Subsystem: Amino sugar and nucleotide sugar metabolism